filtered-Reactions.tbl (DriesClose/Validation-PaRMMoSaHN): L-lysine degradation I
Organism: an organism or community that the file does not name
5 reactions and 4 genes.

1. 3-aminopropanal:NAD+ oxidoreductase (rxn00653_c0), EC 1.2.1.19, 1.5.1.35
   2 H+ + NADH + beta-Alanine ⇌ H2O + NAD + 3-Aminopropanal  (cytosol)
   Genes: EGBHEG_04120 or EGBHEG_26430 or EGBHEG_26450

2. 5-Aminopentanoate:2-oxoglutarate aminotransferase (rxn01631_c0), EC 2.6.1.48
   2-Oxoglutarate + 5-Aminopentanoate ⇌ L-Glutamate + 5-Oxopentanoate  (cytosol)
   Genes: EGBHEG_09505

3. glutarate-semialdehyde:NAD+ oxidoreductase (rxn01729_c0), EC 1.2.1.20
   H2O + NAD + 5-Oxopentanoate ⇌ 2 H+ + NADH + Glutarate  (cytosol)
   Genes: EGBHEG_04120 or EGBHEG_26430 or EGBHEG_26450

4. 4-aminobutanal:NAD+ 1-oxidoreductase (rxn01851_c0), EC 1.2.1.19, 1.5.1.35
   H2O + NAD + 4-Aminobutanal → 2 H+ + NADH + GABA  (cytosol)
   Genes: EGBHEG_04120 or EGBHEG_26430 or EGBHEG_26450

5. 1-pyrroline dehydrogenase (rxn13788_c0), EC 1.2.1.19, 1.5.1.35
   2 H2O + NAD + 1-Pyrroline → 2 H+ + NADH + GABA  (cytosol)
   Genes: EGBHEG_04120 or EGBHEG_26430 or EGBHEG_26450

Genes: EGBHEG_04120, EGBHEG_26430, EGBHEG_26450, EGBHEG_09505